One subsystem of Lactobacillus johnsonii ATCC 33200 (Tjmoutinho/Lactobacillus), a genome-scale metabolic model of Lactobacillus johnsonii ATCC 33200: 14 reactions and 12 genes.
The model file names no subsystems; reactions are grouped by the subsystem or pathway that their identifiers have in BiGG, VMH, KEGG or MetaCyc, so a group may be only a fragment of its pathway.

reaction | equation | compartment | EC | gene rule | PMID
CDP-3,6-dideoxy-D-glucose 2-epimerase | CDPparatose <=> CDPtyvelose | cytosol | 5.1.3.10 | 525330_._7_._peg_._592 | -
N-Acetyl-D-glucosamine-6-phosphate amidohydrolase | H2O + N-Acetyl-D-glucosamine 6-phosphate <=> Acetate + D-Glucosamine phosphate | cytosol | 3.5.1.25 | 525330_._7_._peg_._881 | -
D-glucosamine-6-phosphate aminohydrolase (ketol isomerizing) | H2O + D-Glucosamine phosphate => NH3 + D-fructose-6-phosphate | cytosol | 3.5.99.6 | 525330_._7_._peg_._1733 | -
D-Glucosamine 1-phosphate 1,6-phosphomutase | D-Glucosamine1-phosphate <=> D-Glucosamine phosphate | cytosol | 5.4.2.10 | 525330_._7_._peg_._1108 | -
N-Acetyl-D-glucosamine 6-phosphate 2-epimerase | N-Acetyl-D-glucosamine 6-phosphate <=> N-Acetylmannosamine 6-phosphate | cytosol | 5.1.3.9 | 525330_._7_._peg_._1453 | -
ATP:N-acyl-D-mannosamine 6-phosphotransferase | ATP + N-Acetyl-D-mannosamine <=> ADP + H+ + N-Acetylmannosamine 6-phosphate | cytosol | 2.7.1.60 | 525330_._7_._peg_._786 | -
UDP-N-acetylmuramate:NADP+ oxidoreductase | NADP + UDP-MurNAc <=> NADPH + H+ + UDP-N-acetylglucosamine enolpyruvate | cytosol | 1.1.1.158, 1.3.1.98 | 525330_._7_._peg_._1101 | -
Phosphoenolpyruvate:UDP-N-acetyl-D-glucosamine 1-carboxyvinyl-transferase | UDP-N-acetylglucosamine + Phosphoenolpyruvate <=> Phosphate + UDP-N-acetylglucosamine enolpyruvate | cytosol | 2.5.1.7 | 525330_._7_._peg_._757 | -
Acetyl-CoA:D-glucosamine-1-phosphate N-acetyltransferase | Acetyl-CoA + D-Glucosamine1-phosphate => CoA + H+ + N-Acetyl-D-glucosamine1-phosphate | cytosol | 2.3.1.157 | 525330_._7_._peg_._773 and 525330_._7_._peg_._773 | -
UTP:N-acetyl-alpha-D-glucosamine-1-phosphate uridylyltransferase | UTP + N-Acetyl-D-glucosamine1-phosphate <=> PPi + UDP-N-acetylglucosamine | cytosol | 2.7.7.23 | 525330_._7_._peg_._773 and 525330_._7_._peg_._773 | -
UDP-N-acetyl-D-glucosamine 2-epimerase | H2O + UDP-N-acetylglucosamine => UDP + N-Acetyl-D-mannosamine | cytosol | 3.2.1.183, 5.1.3.14 | 525330_._7_._peg_._592 | -
UDP-N-acetyl-D-glucosamine 4-epimerase | UDP-N-acetylglucosamine <=> UDP-N-acetyl-D-galactosamine | cytosol | 5.1.3.2, 5.1.3.7 | 525330_._7_._peg_._1067 or 525330_._7_._peg_._400 | -
UDP-N-acetyl-D-glucosamine 2-epimerase | UDP-N-acetylglucosamine <=> UDP-N-acetyl-D-mannosamine | cytosol | 5.1.3.14 | 525330_._7_._peg_._592 | -
ATP:D-galacturonate 1-phosphotransferase | ATP + D-Galacturonate <=> ADP + H+ + D-Galacturonate 1-phosphate | cytosol | 2.7.1.44 | 525330_._7_._peg_._555 | -

Genes: 525330_._7_._peg_._592, 525330_._7_._peg_._1067, 525330_._7_._peg_._400, 525330_._7_._peg_._881, 525330_._7_._peg_._786, 525330_._7_._peg_._1733, 525330_._7_._peg_._1453, 525330_._7_._peg_._1101, 525330_._7_._peg_._757, 525330_._7_._peg_._773, 525330_._7_._peg_._555, 525330_._7_._peg_._1108

Subsystem: Amino sugar and nucleotide sugar metabolism